model_r1 (LabFisUFV/lista-GEM): Fatty acid degradation
Organism: an organism or community that the file does not name
60 reactions and 18 genes.

1. acetyl-CoA C-acyltransferase (palmitoyl-CoA), EC 2.3.1.16
   3-oxooctadecanoyl-CoA + coenzyme A => acetyl-CoA + palmitoyl-CoA  (peroxisome)
   Genes: ODQ76795.1 or ODQ70042.1 or ODQ74452.1 or ODQ76795.1 or ODQ70042.1 or ODQ73140.1 or ODQ74452.1 or ODQ76795.1
   Note: Included by getModelFromHomology

2. acyl-CoA oxidase (hexadecanoyl-CoA), EC 1.3.3.6
   oxygen + palmitoyl-CoA => hexadec-2-enoyl-CoA + hydrogen peroxide  (peroxisome)
   Genes: ODQ73567.1
   Note: Included by getModelFromHomology

3. acetyl-CoA C-acyltransferase (tetracosanoyl-CoA), EC 2.3.1.16
   3-oxohexacosanoyl-CoA + coenzyme A => acetyl-CoA + tetracosanoyl-CoA  (peroxisome)
   Genes: ODQ76795.1 or ODQ70042.1 or ODQ74452.1 or ODQ76795.1 or ODQ70042.1 or ODQ73140.1 or ODQ74452.1 or ODQ76795.1
   Note: Included by getModelFromHomology

4. acyl-CoA oxidase (tetracosanoyl-CoA), EC 1.3.3.6
   oxygen + tetracosanoyl-CoA => hydrogen peroxide + trans-tetracos-2-enoyl-CoA  (peroxisome)
   Genes: ODQ73567.1
   Note: Included by getModelFromHomology

5. acetyl-CoA C-acyltransferase (myristoyl-CoA), EC 2.3.1.16
   3-oxopalmitoyl-CoA + coenzyme A => acetyl-CoA + myristoyl-CoA  (peroxisome)
   Genes: ODQ76795.1 or ODQ70042.1 or ODQ74452.1 or ODQ76795.1 or ODQ70042.1 or ODQ73140.1 or ODQ74452.1 or ODQ76795.1
   Note: Included by getModelFromHomology

6. acyl-CoA oxidase (tetradecanoyl-CoA), EC 1.3.3.6
   myristoyl-CoA + oxygen => hydrogen peroxide + trans-tetradec-2-enoyl-CoA  (peroxisome)
   Genes: ODQ73567.1
   Note: Included by getModelFromHomology

7. acetyl-CoA C-acetyltransferase, EC 2.3.1.9
   2 acetyl-CoA => acetoacetyl-CoA + coenzyme A  (cytoplasm)
   Genes: ODQ70042.1 or ODQ73140.1 or ODQ74452.1 or ODQ76795.1
   Note: Included by getModelFromHomology

8. acetyl-CoA C-acetyltransferase, EC 2.3.1.9
   2 acetyl-CoA => acetoacetyl-CoA + coenzyme A  (mitochondrion)
   Genes: ODQ70042.1 or ODQ73140.1 or ODQ74452.1 or ODQ76795.1
   Note: Included by getModelFromHomology

9. acetyl-CoA C-acyltransferase (lauroyl-CoA), EC 2.3.1.16
   3-oxotetradecanoyl-CoA + coenzyme A => acetyl-CoA + lauroyl-CoA  (peroxisome)
   Genes: ODQ76795.1 or ODQ70042.1 or ODQ74452.1 or ODQ76795.1 or ODQ70042.1 or ODQ73140.1 or ODQ74452.1 or ODQ76795.1
   Note: Included by getModelFromHomology

10. acyl-CoA oxidase (dodecanoyl-CoA), EC 1.3.3.6
   lauroyl-CoA + oxygen => hydrogen peroxide + trans-dodec-2-enoyl-CoA  (peroxisome)
   Genes: ODQ73567.1
   Note: Included by getModelFromHomology

11. acetyl-CoA C-acyltransferase (octanoyl-CoA), EC 2.3.1.16
   3-oxodecanoyl-CoA + coenzyme A => acetyl-CoA + octanoyl-CoA  (peroxisome)
   Genes: ODQ76795.1 or ODQ70042.1 or ODQ74452.1 or ODQ76795.1 or ODQ70042.1 or ODQ73140.1 or ODQ74452.1 or ODQ76795.1
   Note: Included by getModelFromHomology

12. acyl-CoA oxidase (octanoyl-CoA), EC 1.3.3.6
   octanoyl-CoA + oxygen => hydrogen peroxide + trans-oct-2-enoyl-CoA  (peroxisome)
   Genes: ODQ73567.1
   Note: Included by getModelFromHomology

13. acetyl-CoA C-acyltransferase (decanoyl-CoA), EC 2.3.1.16
   3-oxolauroyl-CoA + coenzyme A => acetyl-CoA + decanoyl-CoA  (peroxisome)
   Genes: ODQ76795.1 or ODQ70042.1 or ODQ74452.1 or ODQ76795.1 or ODQ70042.1 or ODQ73140.1 or ODQ74452.1 or ODQ76795.1
   Note: Included by getModelFromHomology

14. acyl-CoA oxidase (decanoyl-CoA), EC 1.3.3.6
   decanoyl-CoA + oxygen => hydrogen peroxide + trans-dec-2-enoyl-CoA  (peroxisome)
   Genes: ODQ73567.1
   Note: Included by getModelFromHomology

15. acyl-CoA oxidase (hexacosanoyl-CoA), EC 1.3.3.6
   hexacosanoyl-CoA + oxygen => hydrogen peroxide + trans-hexacos-2-enoyl-CoA  (peroxisome)
   Genes: ODQ73567.1
   Note: Included by getModelFromHomology

16. mitochondrial alcohol dehydrogenase, EC 1.1.1.1
   acetaldehyde + H+ + NADH => ethanol + NAD  (mitochondrion)
   Genes: ODQ68773.1 or ODQ69736.1 or ODQ69736.1
   Note: Included by getModelFromHomology

17. aldehyde dehydrogenase (2-methylbutanol, NAD), EC 1.1.1.-, 1.1.1.1, 1.1.1.284
   2-methylbutanal + H+ + NADH => 2-methylbutanol + NAD  (cytoplasm)
   Genes: ODQ68773.1 or ODQ69736.1 or ODQ69736.1 or ODQ73546.1
   Note: Included by getModelFromHomology

18. aldehyde dehydrogenase (2-methylbutanol, NAD), EC 1.1.1.1
   2-methylbutanal + H+ + NADH => 2-methylbutanol + NAD  (mitochondrion)
   Genes: ODQ68773.1 or ODQ69736.1 or ODQ69736.1
   Note: Included by getModelFromHomology

19. aldehyde dehydrogenase (2-phenylethanol, NAD), EC 1.1.1.-, 1.1.1.1, 1.1.1.284
   H+ + NADH + phenylacetaldehyde => 2-phenylethanol + NAD  (cytoplasm)
   Genes: ODQ68773.1 or ODQ69736.1 or ODQ69736.1 or ODQ73546.1
   Note: Included by getModelFromHomology

20. aldehyde dehydrogenase (2-phenylethanol, NAD), EC 1.1.1.1
   H+ + NADH + phenylacetaldehyde => 2-phenylethanol + NAD  (mitochondrion)
   Genes: ODQ68773.1 or ODQ69736.1 or ODQ69736.1
   Note: Included by getModelFromHomology

21. aldehyde dehydrogenase (acetylaldehyde, NAD), EC 1.2.1.5
   acetaldehyde + H2O + NAD => acetate + 2 H+ + NADH  (mitochondrion)
   Genes: ODQ69191.1 or ODQ69510.1 or ODQ70419.1 or ODQ71777.1 or ODQ72007.1 or ODQ73381.1 or ODQ75322.1 or ODQ69510.1 or ODQ70419.1 or ODQ72007.1 or ODQ73381.1 or ODQ75322.1 or ODQ69191.1 or ODQ69510.1 or ODQ70419.1 or ODQ72007.1 or ODQ73381.1 or ODQ75322.1 or ODQ69191.1 or ODQ69510.1 or ODQ70419.1 or ODQ72007.1 or ODQ73381.1 or ODQ75322.1
   Note: Included by getModelFromHomology

22. aldehyde dehydrogenase (acetylaldehyde, NADP), EC 1.2.1.5
   acetaldehyde + H2O + NADP(+) => acetate + 2 H+ + NADPH  (mitochondrion)
   Genes: ODQ69191.1 or ODQ69510.1 or ODQ70419.1 or ODQ71777.1 or ODQ72007.1 or ODQ73381.1 or ODQ75322.1 or ODQ69510.1 or ODQ70419.1 or ODQ72007.1 or ODQ73381.1 or ODQ75322.1 or ODQ69191.1 or ODQ69510.1 or ODQ70419.1 or ODQ72007.1 or ODQ73381.1 or ODQ75322.1 or ODQ69191.1 or ODQ69510.1 or ODQ70419.1 or ODQ72007.1 or ODQ73381.1 or ODQ75322.1
   Note: Included by getModelFromHomology

23. aldehyde dehydrogenase (indole-3-acetaldehyde, NAD), EC 1.2.1.5
   H2O + indol-3-ylacetaldehyde + NAD => 2 H+ + indole-3-acetate + NADH  (mitochondrion)
   Genes: ODQ69191.1 or ODQ69510.1 or ODQ70419.1 or ODQ71777.1 or ODQ72007.1 or ODQ73381.1 or ODQ75322.1 or ODQ69510.1 or ODQ70419.1 or ODQ72007.1 or ODQ73381.1 or ODQ75322.1 or ODQ69191.1 or ODQ69510.1 or ODQ70419.1 or ODQ72007.1 or ODQ73381.1 or ODQ75322.1 or ODQ69191.1 or ODQ69510.1 or ODQ70419.1 or ODQ72007.1 or ODQ73381.1 or ODQ75322.1
   Note: Included by getModelFromHomology

24. aldehyde dehydrogenase (indole-3-acetaldehyde, NADP), EC 1.2.1.4
   H2O + indol-3-ylacetaldehyde + NADP(+) => 2 H+ + indole-3-acetate + NADPH  (cytoplasm)
   Genes: ODQ69510.1 or ODQ70419.1 or ODQ72007.1 or ODQ73381.1 or ODQ75322.1 or ODQ69191.1 or ODQ69510.1 or ODQ70419.1 or ODQ72007.1 or ODQ73381.1 or ODQ75322.1 or ODQ69191.1 or ODQ69510.1 or ODQ70419.1 or ODQ72007.1 or ODQ73381.1 or ODQ75322.1
   Note: Included by getModelFromHomology

25. aldehyde dehydrogenase (indole-3-acetaldehyde, NADP), EC 1.2.1.5
   H2O + indol-3-ylacetaldehyde + NADP(+) => 2 H+ + indole-3-acetate + NADPH  (mitochondrion)
   Genes: ODQ69191.1 or ODQ69510.1 or ODQ70419.1 or ODQ71777.1 or ODQ72007.1 or ODQ73381.1 or ODQ75322.1 or ODQ69510.1 or ODQ70419.1 or ODQ72007.1 or ODQ73381.1 or ODQ75322.1 or ODQ69191.1 or ODQ69510.1 or ODQ70419.1 or ODQ72007.1 or ODQ73381.1 or ODQ75322.1 or ODQ69191.1 or ODQ69510.1 or ODQ70419.1 or ODQ72007.1 or ODQ73381.1 or ODQ75322.1
   Note: Included by getModelFromHomology

26. aldehyde dehydrogenase (isoamyl alcohol, NAD), EC 1.1.1.-, 1.1.1.1, 1.1.1.284
   3-methylbutanal + H+ + NADH => isoamylol + NAD  (cytoplasm)
   Genes: ODQ68773.1 or ODQ69736.1 or ODQ69736.1 or ODQ73546.1
   Note: Included by getModelFromHomology

27. aldehyde dehydrogenase (isoamyl alcohol, NAD), EC 1.1.1.1
   3-methylbutanal + H+ + NADH => isoamylol + NAD  (mitochondrion)
   Genes: ODQ68773.1 or ODQ69736.1 or ODQ69736.1
   Note: Included by getModelFromHomology

28. aldehyde dehydrogenase (isobutyl alcohol, NAD), EC 1.1.1.-, 1.1.1.1, 1.1.1.284
   H+ + isobutyraldehyde + NADH => isobutanol + NAD  (cytoplasm)
   Genes: ODQ68773.1 or ODQ69736.1 or ODQ69736.1 or ODQ73546.1
   Note: Included by getModelFromHomology

29. aldehyde dehydrogenase (isobutyl alcohol, NAD), EC 1.1.1.1
   H+ + isobutyraldehyde + NADH => isobutanol + NAD  (mitochondrion)
   Genes: ODQ68773.1 or ODQ69736.1 or ODQ69736.1
   Note: Included by getModelFromHomology

30. aldehyde dehydrogenase (tryptophol, NAD), EC 1.1.1.-, 1.1.1.1, 1.1.1.284
   H+ + indol-3-ylacetaldehyde + NADH => NAD + tryptophol  (cytoplasm)
   Genes: ODQ68773.1 or ODQ69736.1 or ODQ69736.1 or ODQ73546.1
   Note: Included by getModelFromHomology

31. aldehyde dehydrogenase (tryptophol, NAD), EC 1.1.1.1
   H+ + indol-3-ylacetaldehyde + NADH => NAD + tryptophol  (mitochondrion)
   Genes: ODQ68773.1 or ODQ69736.1 or ODQ69736.1
   Note: Included by getModelFromHomology

32. Aminobutyraldehyde dehydrogenase, EC 1.2.1.5
   4-aminobutanal + H2O + NAD => gamma-aminobutyrate + 2 H+ + NADH  (mitochondrion)
   Genes: ODQ69191.1 or ODQ69510.1 or ODQ70419.1 or ODQ71777.1 or ODQ72007.1 or ODQ73381.1 or ODQ75322.1 or ODQ69510.1 or ODQ70419.1 or ODQ72007.1 or ODQ73381.1 or ODQ75322.1 or ODQ69191.1 or ODQ69510.1 or ODQ70419.1 or ODQ72007.1 or ODQ73381.1 or ODQ75322.1 or ODQ69191.1 or ODQ69510.1 or ODQ70419.1 or ODQ72007.1 or ODQ73381.1 or ODQ75322.1
   Note: Included by getModelFromHomology

33. formaldehyde dehydrogenase, EC 1.1.1.-, 1.1.1.1, 1.1.1.284
   formaldehyde + glutathione + NAD => H+ + NADH + S-formylglutathione  (cytoplasm)
   Genes: ODQ73546.1
   Note: Included by getModelFromHomology

34. acyl-CoA oxidase (palmitoleoyl-CoA), EC 1.3.3.6
   oxygen + palmitoleoyl-CoA(4-) => hydrogen peroxide + trans-2,cis-9-hexadecadienoyl-CoA  (peroxisome)
   Genes: ODQ73567.1
   Note: Included by getModelFromHomology

35. acyl-CoA oxidase (oleoyl-CoA), EC 1.3.3.6
   oleoyl-CoA + oxygen => hydrogen peroxide + trans-2,cis-9-octadecadienoyl-CoA  (peroxisome)
   Genes: ODQ73567.1
   Note: Included by getModelFromHomology

36. acetyl-CoA C-acyltransferase (acetyl-CoA), EC 2.3.1.16
   coenzyme A + acetoacetyl-CoA => 2 acetyl-CoA  (peroxisome)
   Genes: ODQ76795.1 or ODQ70042.1 or ODQ74452.1 or ODQ76795.1 or ODQ70042.1 or ODQ73140.1 or ODQ74452.1 or ODQ76795.1
   Note: Included by getModelFromHomology

37. acetyl-CoA C-acyltransferase (butanoyl-CoA), EC 2.3.1.16
   coenzyme A + 3-oxohexanoyl-CoA => acetyl-CoA + butanoyl-CoA  (peroxisome)
   Genes: ODQ76795.1 or ODQ70042.1 or ODQ74452.1 or ODQ76795.1 or ODQ70042.1 or ODQ73140.1 or ODQ74452.1 or ODQ76795.1
   Note: Included by getModelFromHomology

38. acyl-CoA oxidase (butanoyl-CoA), EC 1.3.3.6
   oxygen + butanoyl-CoA => hydrogen peroxide + but-2-enoyl-CoA  (peroxisome)
   Genes: ODQ73567.1
   Note: Included by getModelFromHomology

39. acetyl-CoA C-acyltransferase (hexanoyl-CoA), EC 2.3.1.16
   coenzyme A + 3-oxooctanoyl-CoA => acetyl-CoA + hexanoyl-CoA  (peroxisome)
   Genes: ODQ76795.1 or ODQ70042.1 or ODQ74452.1 or ODQ76795.1 or ODQ70042.1 or ODQ73140.1 or ODQ74452.1 or ODQ76795.1
   Note: Included by getModelFromHomology

40. acyl-CoA oxidase (hexanoyl-CoA), EC 1.3.3.6
   oxygen + hexanoyl-CoA => hydrogen peroxide + trans-hex-2-enoyl-CoA  (peroxisome)
   Genes: ODQ73567.1
   Note: Included by getModelFromHomology

41. acetyl-CoA C-acyltransferase (stearoyl-CoA), EC 2.3.1.16
   coenzyme A + 3-oxoicosanoyl-CoA => acetyl-CoA + stearoyl-CoA  (peroxisome)
   Genes: ODQ76795.1 or ODQ70042.1 or ODQ74452.1 or ODQ76795.1 or ODQ70042.1 or ODQ73140.1 or ODQ74452.1 or ODQ76795.1
   Note: Included by getModelFromHomology

42. acyl-CoA oxidase (octadecanoyl-CoA), EC 1.3.3.6
   oxygen + stearoyl-CoA => hydrogen peroxide + trans-octadec-2-enoyl-CoA  (peroxisome)
   Genes: ODQ73567.1
   Note: Included by getModelFromHomology

43. acetyl-CoA C-acyltransferase (icosanoyl-CoA), EC 2.3.1.16
   coenzyme A + 3-oxodocosanoyl-CoA => acetyl-CoA + icosanoyl-CoA  (peroxisome)
   Genes: ODQ76795.1 or ODQ70042.1 or ODQ74452.1 or ODQ76795.1 or ODQ70042.1 or ODQ73140.1 or ODQ74452.1 or ODQ76795.1
   Note: Included by getModelFromHomology

44. acyl-CoA oxidase (icosanoyl-CoA), EC 1.3.3.6
   oxygen + icosanoyl-CoA => hydrogen peroxide + trans-icos-2-enoyl-CoA  (peroxisome)
   Genes: ODQ73567.1
   Note: Included by getModelFromHomology

45. acetyl-CoA C-acyltransferase (docosanoyl-CoA), EC 2.3.1.16
   coenzyme A + 3-oxotetracosanoyl-CoA => acetyl-CoA + docosanoyl-CoA  (peroxisome)
   Genes: ODQ76795.1 or ODQ70042.1 or ODQ74452.1 or ODQ76795.1 or ODQ70042.1 or ODQ73140.1 or ODQ74452.1 or ODQ76795.1
   Note: Included by getModelFromHomology

46. acyl-CoA oxidase (docosanoyl-CoA), EC 1.3.3.6
   oxygen + docosanoyl-CoA => hydrogen peroxide + trans-docos-2-enoyl-CoA  (peroxisome)
   Genes: ODQ73567.1
   Note: Included by getModelFromHomology

47. acetyl-CoA C-acyltransferase (cis-tetradec-7-enoyl-CoA), EC 2.3.1.16
   coenzyme A + 3-oxo-cis-hexadec-9-enoyl-CoA => acetyl-CoA + cis-tetradec-7-enoyl-CoA  (peroxisome)
   Genes: ODQ76795.1 or ODQ70042.1 or ODQ74452.1 or ODQ76795.1 or ODQ70042.1 or ODQ73140.1 or ODQ74452.1 or ODQ76795.1
   Note: Included by getModelFromHomology

48. acyl-CoA oxidase (cis-tetradec-7-enoyl-CoA), EC 1.3.3.6
   oxygen + cis-tetradec-7-enoyl-CoA => hydrogen peroxide + trans-2,cis-7-tetradecadienoyl-CoA  (peroxisome)
   Genes: ODQ73567.1
   Note: Included by getModelFromHomology

49. acetyl-CoA C-acyltransferase (cis-dodec-5-enoyl-CoA), EC 2.3.1.16
   coenzyme A + 3-oxo-cis-tetradec-7-enoyl-CoA => acetyl-CoA + cis-dodec-5-enoyl-CoA  (peroxisome)
   Genes: ODQ76795.1 or ODQ70042.1 or ODQ74452.1 or ODQ76795.1 or ODQ70042.1 or ODQ73140.1 or ODQ74452.1 or ODQ76795.1
   Note: Included by getModelFromHomology

50. acyl-CoA oxidase (cis-dodec-5-enoyl-CoA), EC 1.3.3.6
   oxygen + cis-dodec-5-enoyl-CoA => hydrogen peroxide + trans-2,cis-5-dodecadienoyl-CoA  (peroxisome)
   Genes: ODQ73567.1
   Note: Included by getModelFromHomology

51. acetyl-CoA C-acyltransferase (cis-dec-3-enoyl-CoA), EC 2.3.1.16
   coenzyme A + 3-oxo-cis-dodec-5-enoyl-CoA => acetyl-CoA + cis-dec-3-enoyl-CoA  (peroxisome)
   Genes: ODQ76795.1 or ODQ70042.1 or ODQ74452.1 or ODQ76795.1 or ODQ70042.1 or ODQ73140.1 or ODQ74452.1 or ODQ76795.1
   Note: Included by getModelFromHomology

52. acetyl-CoA C-acyltransferase (cis-hexadec-7-enoyl-CoA), EC 2.3.1.16
   coenzyme A + 3-oxo-cis-octadec-9-enoyl-CoA => acetyl-CoA + cis-hexadec-7-enoyl-CoA  (peroxisome)
   Genes: ODQ76795.1 or ODQ70042.1 or ODQ74452.1 or ODQ76795.1 or ODQ70042.1 or ODQ73140.1 or ODQ74452.1 or ODQ76795.1
   Note: Included by getModelFromHomology

53. acyl-CoA oxidase (cis-hexadec-7-enoyl-CoA), EC 1.3.3.6
   oxygen + cis-hexadec-7-enoyl-CoA => hydrogen peroxide + trans-2,cis-7-hexadecadienoyl-CoA  (peroxisome)
   Genes: ODQ73567.1
   Note: Included by getModelFromHomology

54. acetyl-CoA C-acyltransferase (cis-tetradec-5-enoyl-CoA), EC 2.3.1.16
   coenzyme A + 3-oxo-cis-hexadec-7-enoyl-CoA => acetyl-CoA + cis-tetradec-5-enoyl-CoA  (peroxisome)
   Genes: ODQ76795.1 or ODQ70042.1 or ODQ74452.1 or ODQ76795.1 or ODQ70042.1 or ODQ73140.1 or ODQ74452.1 or ODQ76795.1
   Note: Included by getModelFromHomology

55. acyl-CoA oxidase (cis-tetradec-5-enoyl-CoA), EC 1.3.3.6
   oxygen + cis-tetradec-5-enoyl-CoA => hydrogen peroxide + trans-2,cis-5-tetradecadienoyl-CoA  (peroxisome)
   Genes: ODQ73567.1
   Note: Included by getModelFromHomology

56. acetyl-CoA C-acyltransferase (cis-dodec-3-enoyl-CoA), EC 2.3.1.16
   coenzyme A + 3-oxo-cis-tetradec-5-enoyl-CoA => acetyl-CoA + cis-dodec-3-enoyl-CoA  (peroxisome)
   Genes: ODQ76795.1 or ODQ70042.1 or ODQ74452.1 or ODQ76795.1 or ODQ70042.1 or ODQ73140.1 or ODQ74452.1 or ODQ76795.1
   Note: Included by getModelFromHomology

57. glutaryl-CoA dehydrogenase
   glutaryl-CoA + FAD => crotonoyl-CoA + carbon dioxide + FADH2  (mitochondrion)
   Genes: ODQ74141.1 and ODQ72966.1 and ODQ76554.1
   Note: Included by getModelFromHomology

58. alcohol dehydrogenase (ethanol to acetaldehyde), EC 1.1.1.1
   ethanol + NAD => acetaldehyde + H+ + NADH  (cytoplasm)
   Genes: ODQ68773.1 or ODQ69736.1
   Note: Included by getModelFromHomology

59. aldehyde dehydrogenase (acetaldehyde, NADP), EC 1.2.1.4
   acetaldehyde + H2O + NADP(+) => acetate + 2 H+ + NADPH  (cytoplasm)
   Genes: ODQ69510.1 or ODQ70419.1 or ODQ72007.1 or ODQ73381.1 or ODQ75322.1 or ODQ69191.1 or ODQ69510.1 or ODQ70419.1 or ODQ72007.1 or ODQ73381.1 or ODQ75322.1 or ODQ69191.1 or ODQ69510.1 or ODQ70419.1 or ODQ72007.1 or ODQ73381.1 or ODQ75322.1
   Note: Included by getModelFromHomology

60. alcohol dehydrogenase, (acetaldehyde to ethanol), EC 1.1.1.1
   acetaldehyde + H+ + NADH => ethanol + NAD  (cytoplasm)
   Genes: ODQ68773.1 or ODQ69736.1 or ODQ69736.1
   Note: Included by getModelFromHomology